Vitamin A metabolism in Acinetobacter junii NIPH 182
Subsystem of AGORA2 Acinetobacter junii NIPH 182, a genome-scale metabolic model of Acinetobacter junii NIPH 182, version 2.01. It holds 4 reactions and 10 genes.

1. Retinol Dehydrogenase (All-Trans) (RDH1), EC 1.1.1.1, 1.1.1.105
   NAD+ + All-trans-Retinol <=> H+ + NADH + All-trans-Retinal  (cytosol)
   Genes: mdh or F949_RS02015 or F949_RS09365 or F949_RS10225 or H2677_RS11875 or F949_RS02360 or H2677_RS08690

2. Retinol Isomerase (11-Cis) (RETI1), EC 5.2.1.7
   All-trans-Retinol <=> 11-cis-retinol  (cytosol)
   Genes: WP_004957497.1

3. Long-Chain-Alcohol O-Fatty-Acyltransferase (HMR_6671), EC 2.3.1.75, 2.3.1.76, 2.3.1.135
   Palmitoyl-CoA (n-C16:0CoA) + 11-cis-retinol <=> 11-Cis-Retinyl-Palmitate + CoA  (cytosol)
   Genes: F949_RS04400 or pta

4. Acyl-CoA:retinol O-acyltransferase (RTNLAT)
   Acyl coenzyme A + All-trans-Retinol <=> Retinyl Ester + CoA + H+  (cytosol)
   Genes: pta or F949_RS04400